Path2Models BMID000000140407: Riboflavin metabolism
Organism: Streptococcus pyogenes serotype M12 (strain MGAS9429)
4 reactions and 4 genes.
The model assigns no subsystems; reactions are grouped by the KEGG pathway of their KEGG reaction, so a group may be only a fragment of its pathway. Arrows are two-way because the pipeline did not curate directions.

1. ATP:FMN adenylyltransferase (MNXR55426_i), EC 2.7.7.2
   H(+) + ATP + flavin mononucleotide ⇌ diphosphate(3-) + FAD  (intracellular)
   Genes: MGAS9429_Spy1064

2. riboflavin-5-phosphate phosphohydrolase (acid optimum) (MNXR54973_i), EC 3.1.3.-, 3.1.3.2
   H2O + flavin mononucleotide ⇌ riboflavin + phosphate  (intracellular)
   Genes: MGAS9429_Spy0954 or MGAS9429_Spy1605

3. ATP:riboflavin 5'-phosphotransferase (MNXR55877_i), EC 2.7.1.26
   H(+) + flavin mononucleotide + ADP ⇌ riboflavin + ATP  (intracellular)
   Genes: MGAS9429_Spy1064 or MetaCyc_GHLY_1123_MONOMER

4. CTP:riboflavin 5'-phosphotransferase (MNXR57281_i), EC 2.7.1.161
   H(+) + CDP + flavin mononucleotide ⇌ riboflavin + CTP(3-)  (intracellular)
   Genes: MGAS9429_Spy1064